Cardiolipin Biosynthesis CL(i-12:0/a-21:0/a-21:0/a-25:0)[rac] (SMP0369814)

Organism: Homo sapiens
Category: Metabolite Pathway / Metabolic

Description:
Cardiolipin (CL) is an important component of the inner mitochondrial membrane where it constitutes about 20% of the total lipid composition. It is essential for the optimal function of numerous enzymes that are involved in mitochondrial energy metabolism (Wikipedia). Cardiolipin biosynthesis occurs mainly in the mitochondria, but there also exists an alternative synthesis route for CDP-diacylglycerol that takes place in the endoplasmic reticulum. This second route may supplement this pathway. All membrane-localized enzymes are coloured dark green in the image. First, dihydroxyacetone phosphate (or glycerone phosphate) from glycolysis is used by the cytosolic enzyme glycerol-3-phosphate dehydrogenase [NAD(+)] to synthesize sn-glycerol 3-phosphate. Second, the mitochondrial outer membrane enzyme glycerol-3-phosphate acyltransferase esterifies an acyl-group to the sn-1 position of sn-glycerol 3-phosphate to form 1-acyl-sn-glycerol 3-phosphate (lysophosphatidic acid or LPA). Third, the enzyme 1-acyl-sn-glycerol-3-phosphate acyltransferase converts LPA into phosphatidic acid (PA or 1,2-diacyl-sn-glycerol 3-phosphate) by esterifying an acyl-group to the sn-2 position of the glycerol backbone. PA is then transferred to the inner mitochondrial membrane to continue cardiolipin synthesis. Fourth, magnesium-dependent phosphatidate cytidylyltransferase catalyzes the conversion of PA into CDP-diacylglycerol. Fifth, CDP-diacylglycerol--glycerol-3-phosphate 3-phosphatidyltransferase synthesizes phosphatidylglycerophosphate (PGP). Sixth, phosphatidylglycerophosphatase and protein-tyrosine phosphatase dephosphorylates PGP to form phosphatidylglycerol (PG). Last, cardiolipin synthase catalyzes the synthesis of cardiolipin by transferring a phosphatidyl group from a second CDP-diacylglycerol to PG. It requires a divalent metal cation cofactor.

Proteins:
Glycerol-3-phosphate dehydrogenase [NAD(+)], cytoplasmic (GPD1, P21695); 1-Acyl-sn-glycerol-3-phosphate acyltransferase epsilon (AGPAT5, Q9NUQ2); Phosphatidate cytidylyltransferase 2 (CDS2, O95674); CDP-diacylglycerol--glycerol-3-phosphate 3-phosphatidyltransferase, mitochondrial (PGS1, Q32NB8); Phosphatidylglycerophosphatase and protein-tyrosine phosphatase 1 (PTPMT1, Q8WUK0); Cardiolipin synthase (CRLS1, Q9UJA2); Glycerol-3-phosphate acyltransferase

Genes in the diagram:
GPAM

Metabolites:
Anteisoheneicosanoyl-CoA; CDP-DG(a-21:0/a-25:0); CDP-DG(i-12:0/a-21:0); Coenzyme A; Cytidine monophosphate; Cytidine triphosphate; Dihydroxyacetone phosphate; Glycerol 3-phosphate; Hydrogen Ion; Isododecanoyl-CoA; LysoPA(i-12:0/0:0); NAD; NADH; PA(i-12:0/a-21:0); PG(16:0/16:0); PGP(i-12:0/a-21:0); Phosphate; Pyrophosphate; Water

Reactions among these elements:
1. Dihydroxyacetone phosphate + NADH => Glycerol 3-phosphate + NAD; catalyst: Glycerol-3-phosphate dehydrogenase [NAD(+)], cytoplasmic (GPD1)
2. Isododecanoyl-CoA + Glycerol 3-phosphate => Coenzyme A + LysoPA(i-12:0/0:0); catalyst: Glycerol-3-phosphate acyltransferase (GPAM)
3. LysoPA(i-12:0/0:0) + Anteisoheneicosanoyl-CoA => PA(i-12:0/a-21:0) + Coenzyme A; catalyst: 1-Acyl-sn-glycerol-3-phosphate acyltransferase epsilon (AGPAT5)
4. Cytidine triphosphate + PA(i-12:0/a-21:0) => Pyrophosphate + CDP-DG(i-12:0/a-21:0); catalyst: Phosphatidate cytidylyltransferase 2 (CDS2)
5. CDP-DG(i-12:0/a-21:0) + Glycerol 3-phosphate => PGP(i-12:0/a-21:0) + Cytidine monophosphate; catalyst: CDP-diacylglycerol--glycerol-3-phosphate 3-phosphatidyltransferase, mitochondrial (PGS1)

References:
PMID 16678169, PMID 21173190, PMID 22409430, PMID 16460752, PMID 24549054, PMID 7772607, PMID 14702039, PMID 17974005